AGORA2 Yersinia enterocolitica subsp enterocolitica WA 314: Miscellaneous
Organism: Yersinia enterocolitica subsp enterocolitica WA 314
17 reactions and 29 genes.

- ADP + beta-L-Aldose 1-phosphate <-> ADP-aldose + phosphate in the cytosol. ADP:alpha-D-aldose-1-phosphate adenylyltransferase, encoded by WP_032902492.1.
- Amide + H2O <-> R total + Ammonium in the cytosol. Amide hydrolase, encoded by (YWA314_RS01515 or WP_032903319.1) or (WP_005173604.1 or YWA314_RS06865).
- 2,3-bisphosphonato-D-glycerate(5-) + ATP + H+ <-> ADP + Cyclic 2,3-bisphospho-D-glycerate + phosphate in the cytosol. cyclic 2,3-diphosphoglycerate synthase, encoded by WP_005167293.1 or YWA314_RS19090.
- L-arginine + Glyceraldehyde 3-phosphate <-> H+ + L-N2-(2-Carboxyethyl)arginine + phosphate in the cytosol. D-Glyceraldehyde 3-phosphate phosphatase, encoded by WP_005162439.1 or YWA314_RS05620.
- CO2 + H2O <-> H+ + Bicarbonate in the cytosol. Carboxylic Acid Dissociation (EC 4.2.1.1), encoded by (WP_005167152.1 or WP_005173421.1 or YWA314_RS19345 or YWA314_RS07195) or WP_005166945.1. MetaNetX MNXR2856.
- Peptidylproline-(Omega=0) <-> Peptidylproline-(Omega=180) in the cytosol. Peptidylproline Cis-Trans-Isomerase (EC 5.2.1.8), encoded by WP_004391442.1 or WP_005167642.1. Rhea 16240; KEGG R04273.
- N-Substituted-Aminoacyl-tRNA + H2O -> N-Substituted-Amino-Acid + tRNA in the cytosol. Aminoacyl-tRNA Aminoacylhydrolase (EC 3.1.1.29), encoded by YWA314_RS00920. Rhea 54451; KEGG R04238.
- 2-Oxocarboxylate + H+ <-> Aldehyde + CO2 in the cytosol. 2-Oxo-acid carboxy-lyase, encoded by YWA314_RS09195.
- Aldehyde + H2O + O2 -> R total + Hydrogen peroxide + H+ in the cytosol. Aldehyde:oxygen oxidoreductase, encoded by WP_005174210.1 or WP_005175580.1.
- Primary alcohol + NAD+ <-> Aldehyde + H+ + NADH in the cytosol. primary_alcohol:NAD+ oxidoreductase, encoded by WP_005174663.1 or YWA314_RS05735 or YWA314_RS14065.
- 2-Hydroxymethylnaphthalene + NAD+ <-> 2-Naphthaldehyde + H+ + NADH in the cytosol. alcohol:NAD+ oxidoreductase, encoded by WP_005174663.1 or YWA314_RS14065 or YWA314_RS05735.
- 1-Hydroxymethylnaphthalene + NAD+ <-> 1-Naphthaldehyde + H+ + NADH in the cytosol. alcohol:NAD+ oxidoreductase, encoded by YWA314_RS14065 or YWA314_RS05735 or WP_005174663.1.
- H2O + Phosphate monoester <-> H+ + alcohol + phosphate in the cytosol. Orthophosphoric-monoester phosphohydrolase (alkaline optimum), encoded by WP_005175130.1.
- NAD+ + Peptide diphthamide <-> H+ + Nicotinamide + Peptide N-(ADP-D-ribosyl)diphthamide in the cytosol. NAD+:peptide-diphthamide N-(ADP-D-ribosyl)transferase, encoded by YWA314_RS20000 or WP_005166918.1.
- Hydrogen peroxide + methanol -> formaldehyde + 2 H2O in the cytosol. Peroxidase (Multiple Substrates) (EC 1.11.1.21, 1.11.1.6, 1.11.1.7), encoded by (WP_011815963.1 or YWA314_RS09995) or WP_005170009.1. Rhea 30694; KEGG R00602; MetaNetX MNXR103159.
- Secondary alcohol + NAD+ <-> H+ + Ketone + NADH in the cytosol. Secondary_alcohol:NAD+ oxidoreductase, encoded by WP_005174663.1 or YWA314_RS05735 or YWA314_RS14065.
- Methylmalonate + Hydrogen peroxide + H+ <-> 2-methyl-3-oxopropanoate + H2O + O2 in the cytosol. (S)-Methylmalonate Semialdehyde:Oxygen Oxidoreductase Valine, Leucine And Isoleucine Degradation (EC 1.2.3.1), encoded by WP_005174210.1 or WP_005175580.1.